Nucleotide metabolism - Bradyrhizobium sp. NDS-1
KEGG pathway bran01232
Organism: Bradyrhizobium sp. NDS-1 (Prokaryotes > Bacteria > Alphaproteobacteria > Bradyrhizobium)
Derived from the reference map by orthology, which does not show that the pathway is active here.
Only part of this genome's gene assignments is listed here.
Class: Pathway map

## Adenine ribonucleotide biosynthesis, IMP => ADP,ATP (module M00049, complete in this genome)
Step 1: IMP => N6-(1,2-Dicarboxyethyl)-AMP. Reaction R01135.
Step 2: N6-(1,2-Dicarboxyethyl)-AMP => AMP. N6-(1,2-Dicarboxyethyl)-AMP <=> Fumarate + AMP (R01083, EC 4.3.2.2). Catalysed by adenylosuccinate lyase: purB (RX330_14470).
Step 3: AMP <=> ADP. Reaction R00127 or R00333.
Step 4: ADP <=> ATP. ATP + NDP <=> ADP + Nucleoside triphosphate (R00331, EC 2.7.4.6). Catalysed by nucleoside-diphosphate kinase: ndk (RX330_21855).

## Deoxyribonucleotide biosynthesis, ADP/GDP/CDP/UDP => dATP/dGTP/dCTP/dUTP (module M00053, partly present)
Step 1: ADP => dADP. Reaction R02017.
Step 2: dADP <=> dATP. ATP + dADP <=> ADP + dATP (R01137, EC 2.7.4.6). Catalysed by nucleoside-diphosphate kinase: ndk.
Step 3: New starting compound: GDP => dGDP. Reaction R02019.
Step 4: dGDP <=> dGTP. ATP + dGDP <=> ADP + dGTP (R01857, EC 2.7.4.6). Catalysed by nucleoside-diphosphate kinase: ndk.
Step 5: New starting compound: CDP => dCDP. Reaction R02024.
Step 6: dCDP <=> dCTP. ATP + dCDP <=> ADP + dCTP (R02326, EC 2.7.4.6). Catalysed by nucleoside-diphosphate kinase: ndk.
Step 7: New starting compound: UDP <=> dUDP. Reaction R02018.
Step 8: dUDP <=> dUTP. ATP + dUDP <=> ADP + dUTP (R02331, EC 2.7.4.6). Catalysed by nucleoside-diphosphate kinase: ndk.

## Pyrimidine deoxyribonucleotide biosynthesis, UDP => dTTP (module M00938, partly present)
Step 1: UDP <=> dUDP. Reaction R02018.
Step 2: dUDP <=> dUTP. Reaction R02331 (ndk), as in step 8 of module M00053.
Step 3: dUTP => dUMP. dUTP + H2O <=> dUMP + Diphosphate (R02100, EC 3.6.1.23). Catalysed by dUTP diphosphatase: dut (RX330_00350).
Step 4: dUMP => dTMP. Reaction R02101 or R06613.
Step 5: dTMP => dTDP. ATP + dTMP <=> ADP + dTDP (R02094, EC 2.7.4.9). Catalysed by dTMP kinase: tmk (RX330_20235).
Step 6: dTDP <=> dTTP. ATP + dTDP <=> ADP + dTTP (R02093, EC 2.7.4.6). Catalysed by nucleoside-diphosphate kinase: ndk.

## Pyrimidine ribonucleotide biosynthesis, UMP => UDP/UTP,CDP/CTP (module M00052, partly present)
Step 1: UMP <=> UDP. ATP + UMP <=> ADP + UDP (R00158, EC 2.7.4.22). Catalysed by uridylate kinase: pyrH (RX330_18345).
Step 2: UDP <=> UTP. ATP + UDP <=> ADP + UTP (R00156, EC 2.7.4.6). Catalysed by nucleoside-diphosphate kinase: ndk.
Step 3: UTP => CTP. Reaction R00571 or R00573.
Step 4: CTP <=> CDP. ATP + CDP <=> ADP + CTP (R00570, EC 2.7.4.6). Catalysed by nucleoside-diphosphate kinase: ndk.

## Guanine ribonucleotide degradation, GMP => Urate (module M00959, partly present)
Step 1: GMP => Guanosine. GMP + H2O <=> Guanosine + Orthophosphate (R01227, EC 3.1.3.5). Catalysed by 5'/3'-nucleotidase: surE (RX330_18835).
Step 2: Guanosine <=> Guanine. Reaction R02147.
Step 3: Guanine => Xanthine. Guanine + H2O <=> Xanthine + Ammonia (R01676, EC 3.5.4.3). Catalysed by guanine deaminase: guaD (RX330_22950).
Step 4: Xanthine => Urate. Reaction R02103 or R02107.

## Further reactions
IMP => Inosine. IMP + H2O <=> Inosine + Orthophosphate (R01126, EC 3.1.3.5). Catalysed by 5'/3'-nucleotidase: surE.
AMP => Adenosine. AMP + H2O <=> Adenosine + Orthophosphate (R00183, EC 3.1.3.5). Catalysed by 5'/3'-nucleotidase: surE.
GDP <=> GTP. ATP + GDP <=> ADP + GTP (R00330, EC 2.7.4.6). Catalysed by nucleoside-diphosphate kinase: ndk.
dGMP => Deoxyguanosine. dGMP + H2O <=> Deoxyguanosine + Orthophosphate (R01968, EC 3.1.3.5). Catalysed by 5'/3'-nucleotidase: surE.
Guanine => GMP. GMP + Diphosphate <=> Guanine + 5-Phospho-alpha-D-ribose 1-diphosphate (R01229, EC 2.4.2.22). Catalysed by xanthine phosphoribosyltransferase: gpt (RX330_14925).
Uracil => UMP. UMP + Diphosphate <=> Uracil + 5-Phospho-alpha-D-ribose 1-diphosphate (R00966, EC 2.4.2.9). Catalysed by uracil phosphoribosyltransferase: upp (RX330_29935), upp (RX330_30380).
UMP => Uridine. UMP + H2O <=> Uridine + Orthophosphate (R00963, EC 3.1.3.5). Catalysed by 5'/3'-nucleotidase: surE.
CMP => Cytidine. CMP + H2O <=> Cytidine + Orthophosphate (R00511, EC 3.1.3.5). Catalysed by 5'/3'-nucleotidase: surE.
CMP <=> CDP. ATP + CMP <=> ADP + CDP (R00512, EC 2.7.4.25). Catalysed by CMP/dCMP kinase: cmk (RX330_00445).
dUMP => dUDP. ATP + dUMP <=> ADP + dUDP (R02098, EC 2.7.4.9). Catalysed by dTMP kinase: tmk.
dUMP => Deoxyuridine. dUMP + H2O <=> Deoxyuridine + Orthophosphate (R02102, EC 3.1.3.5). Catalysed by 5'/3'-nucleotidase: surE.
dCMP => Deoxycytidine. dCMP + H2O <=> Deoxycytidine + Orthophosphate (R01664, EC 3.1.3.5). Catalysed by 5'/3'-nucleotidase: surE.
dCMP <=> dCDP. ATP + dCMP <=> ADP + dCDP (R01665, EC 2.7.4.25). Catalysed by CMP/dCMP kinase: cmk.
dTMP => Thymidine. dTMP + H2O <=> Thymidine + Orthophosphate (R01569, EC 3.1.3.5). Catalysed by 5'/3'-nucleotidase: surE.
dTTP => dTMP. dTTP + H2O <=> dTMP + Diphosphate (R11323, EC 3.6.1.9). Catalysed by nucleoside triphosphate diphosphatase: mazG (RX330_20050).
Xanthine => Xanthosine 5'-phosphate. Xanthosine 5'-phosphate + Diphosphate <=> Xanthine + 5-Phospho-alpha-D-ribose 1-diphosphate (R02142, EC 2.4.2.22). Catalysed by xanthine phosphoribosyltransferase: gpt.
Xanthosine 5'-phosphate => Xanthosine. Xanthosine 5'-phosphate + H2O <=> Xanthosine + Orthophosphate (R02719, EC 3.1.3.5). Catalysed by 5'/3'-nucleotidase: surE.
ATP => AMP. ATP + H2O <=> AMP + Diphosphate (R00087, EC 3.6.1.9). Catalysed by nucleoside triphosphate diphosphatase: mazG.
GTP => GMP. GTP + H2O <=> GMP + Diphosphate (R00426, EC 3.6.1.9). Catalysed by nucleoside triphosphate diphosphatase: mazG.
UTP => UMP. UTP + H2O <=> UMP + Diphosphate (R00662, EC 3.6.1.9). Catalysed by nucleoside triphosphate diphosphatase: mazG.
CTP => CMP. CTP + H2O <=> CMP + Diphosphate (R00515, EC 3.6.1.9). Catalysed by nucleoside triphosphate diphosphatase: mazG.
XTP => Xanthosine 5'-phosphate. XTP + H2O <=> Xanthosine 5'-phosphate + Diphosphate (R02720, EC 3.6.1.66). Catalysed by XTP/dITP diphosphohydrolase: rdgB (RX330_00815).
dIDP <=> dITP. ATP + dIDP <=> ADP + dITP (R03530, EC 2.7.4.6). Catalysed by nucleoside-diphosphate kinase: ndk.
dITP => 2'-Deoxyinosine 5'-phosphate. dITP + H2O <=> 2'-Deoxyinosine 5'-phosphate + Diphosphate (R03531, EC 3.6.1.66). Catalysed by XTP/dITP diphosphohydrolase: rdgB.
2'-Deoxyinosine 5'-phosphate => Deoxyinosine. 2'-Deoxyinosine 5'-phosphate + H2O <=> Deoxyinosine + Orthophosphate (R12958, EC 3.1.3.5). Catalysed by 5'/3'-nucleotidase: surE.
IDP <=> ITP. ATP + IDP <=> ADP + ITP (R00722, EC 2.7.4.6). Catalysed by nucleoside-diphosphate kinase: ndk.
dAMP => Deoxyadenosine. dAMP + H2O <=> Deoxyadenosine + Orthophosphate (R02088, EC 3.1.3.5). Catalysed by 5'/3'-nucleotidase: surE.

## Modules complete in this genome
Adenine ribonucleotide biosynthesis, IMP => ADP,ATP (M00049)
